BiGGr 562_19211: genome-scale metabolic model of Escherichia coli (genome 562.19211)
A strain model in the BiGGr repository.

The model has 2732 reactions, 1937 metabolites and 1515 genes. Metabolites by compartment: cytosol 1128, periplasm 467, extracellular space 342.
The model file names no subsystems; reactions are grouped by the subsystem or pathway that their identifiers have in BiGG, VMH, KEGG or MetaCyc, so a group may be only a fragment of its pathway.

Subsystems (reactions, genes):
- Reactions with no subsystem: 579, 256
- Exchange and demand reactions: 337, 0
- Transport, Inner Membrane: 301, 272
- Transport, Outer Membrane Porin: 268, 9
- Alternate Carbon Metabolism: 208, 208
- Cofactor and Prosthetic Group Biosynthesis: 145, 132
- Transport: 132, 107
- Nucleotide Salvage Pathway: 128, 86
- Inorganic Ion Transport and Metabolism: 68, 67
- Cell Envelope Biosynthesis: 54, 36
- Oxidative Phosphorylation: 49, 94
- Glycerophospholipid metabolism: 39, 11
- Transport, Outer Membrane: 39, 21
- Arginine and proline metabolism: 38, 41
- Membrane Lipid Metabolism: 29, 10
- Purine and Pyrimidine Biosynthesis: 26, 21
- Tyrosine, Tryptophan, and Phenylalanine Metabolism: 24, 24
- Lipopolysaccharide Biosynthesis / Recycling: 22, 23
- Threonine and Lysine Metabolism: 19, 24
- Glycolysis / Gluconeogenesis: 18, 32
- Glycine and Serine Metabolism: 18, 20
- Valine, leucine, and isoleucine metabolism: 16, 16
- Nitrogen metabolism: 14, 12
- Methionine Metabolism: 14, 10
- Citric Acid Cycle: 12, 21
- Cysteine Metabolism: 12, 20
- Pentose phosphate pathway: 12, 14
- Nucleotide Metabolism: 9, 9
- Pyruvate metabolism: 9, 34
- Methylglyoxal Metabolism: 9, 10
- Alanine and Aspartate Metabolism: 8, 12
- Histidine metabolism: 8, 9
- Metabolite Repair: 8, 2
- Anaplerotic Reactions: 7, 10
- Folate Metabolism: 7, 8
- Cofactor and Prosthetic Group Metabolism: 5, 7
- Glyoxylate Metabolism: 5, 4
- Murein Recycling: 5, 5
- Glutamate metabolism: 4, 6
- Purine metabolism: 3, 2
- Amino Acid Metabolism: 2, 2
- Carbohydrates and related molecules: 2, 3
- Alternate Carbon: 2, 1
- Inorganic polyphosphates metabolism: 1, 3
- Vitamins & Cofactor Biosynthesis: 1, 1
- Nicotinate and nicotinamide metabolism: 1, 2
- Cell Wall/Membrane/Envelope Metabolism: 1, 1
- Folate biosynthesis: 1, 1
- Nucleotides and nucleic acids: 1, 0
- Carbohydrate Metabolism: 1, 1
- Pyrimidine metabolism: 1, 2
- Glycine, serine and threonine metabolism: 1, 1
- Alternate Carbon and Nitrogen source, Amines and Polyamines Metabolism: 1, 1
- Galactose metabolism: 1, 1
- Amino acids and related molecules: 1, 1
- ROS Detoxification: 1, 2
- Other Amino Acid Metabolism: 1, 1
- Biomass and maintenance functions: 1, 0
- Benzoate degradation: 1, 1
- Glutathione metabolism: 1, 1
- Vitamin B6 metabolism: 1, 1

Biomass reaction Biomass reaction: 0.000223 (6R)-10-formyltetrahydrofolate(2-) [cytosol] + 2.6e-05 di-mu-sulfido-diiron(2+) [cytosol] + 0.000223 3-(all-trans-octaprenyl)benzene-1,2-diol [cytosol] + 0.00026 tetra-mu3-sulfido-tetrairon(2+) [cytosol] + 0.513689 L-alanine [cytosol] + 0.000223 (S)-S-adenosyl-L-methionine [cytosol] + 0.295792 L-argininium(1+) [cytosol] + 0.241055 L-asparagine [cytosol] + 0.241055 L-aspartate(1-) [cytosol] + 75.5522 ATP(4-) [cytosol] + 2e-06 biotinate [cytosol] + 0.005205 calcium(2+) [cytosol] + 0.005205 chloride [cytosol] + 0.000576 coenzyme A(4-) [cytosol] + 2.5e-05 cobalt(2+) [cytosol] + 0.133508 CTP(4-) [cytosol] + 0.000709 copper(2+) [cytosol] + 0.09158 L-cysteine zwitterion [cytosol] + 0.026166 dATP(4-) [cytosol] + 0.027017 dCTP(4-) [cytosol] + 0.027017 dGTP(4-) [cytosol] + 0.026166 dTTP(4-) [cytosol] + 0.000223 Flavin adenine dinucleotide oxidized [cytosol] + 0.006715 iron(2+) [cytosol] + 0.007808 iron(3+) [cytosol] + 0.26316 L-glutamine [cytosol] + 0.26316 L-glutamate(1-) [cytosol] + 0.612638 glycine [cytosol] + 0.215096 GTP(4-) [cytosol] + 70.0288 water [cytosol] + 0.094738 L-histidine zwitterion [cytosol] + 0.290529 L-isoleucine zwitterion [cytosol] + 0.195193 potassium(1+) [cytosol] + 0.019456 (KDO)2-lipid IVA(6-) [extracellular space] + 0.450531 L-leucine zwitterion [cytosol] + 0.343161 L-lysinium(1+) [cytosol] + 0.153686 L-methionine [cytosol] + 0.008675 magnesium(2+) [cytosol] + 0.000223 (6R)-5,10-methylenetetrahydrofolate(2-) [cytosol] + 0.000691 manganese(2+) [cytosol] + 7e-06 molybdate [cytosol] + 0.013894 Two disacharide linked murein units, pentapeptide crosslinked tetrapeptide (A2pm->D-ala) (middle of chain) [periplasm] + 0.001831 NAD(1-) [cytosol] + 0.000447 NADP(3-) [cytosol] + 0.013013 ammonium [cytosol] + 0.000323 nickel(2+) [cytosol] + 0.063814 1,2-dihexadecanoyl-sn-glycero-3-phosphoethanolamine zwitterion [periplasm] + 0.075214 Phosphatidylethanolamine (dihexadec-9enoyl, n-C16:1) [periplasm] + 0.185265 L-phenylalanine zwitterion [cytosol] + 0.000223 ferroheme b(2-) [cytosol] + 0.221055 L-proline [cytosol] + 0.000223 pyridoxal 5'-phosphate(2-) [cytosol] + 0.000223 riboflavin [cytosol] + 0.215792 L-serine [cytosol] + 0.000223 siroheme(8-) [cytosol] + 0.004338 sulfate [cytosol] + 9.8e-05 succinyl-CoA(5-) [cytosol] + 0.000223 (6S)-5,6,7,8-tetrahydrofolate(2-) [cytosol] + 0.000223 thiamine(1+) diphosphate(3-) [cytosol] + 0.253687 L-threonine zwitterion [cytosol] + 0.056843 L-tryptophan zwitterion [cytosol] + 0.137896 L-tyrosine [cytosol] + 5.5e-05 ditrans,polycis-undecaprenyl diphosphate(3-) [cytosol] + 0.144104 UTP(4-) [cytosol] + 0.423162 L-valine zwitterion [cytosol] + 0.000341 zinc(2+) [cytosol] => 75.3772 ADP(3-) [cytosol] + 75.3772 hydron [cytosol] + 75.3732 hydrogenphosphate [cytosol] + 0.773903 diphosphate(3-) [cytosol]

Biomass reaction Biomass reaction: 0.000223 (6R)-10-formyltetrahydrofolate(2-) [cytosol] + 0.000223 2-demethylmenaquinol-8 [cytosol] + 2.5e-05 di-mu-sulfido-diiron(2+) [cytosol] + 0.000248 tetra-mu3-sulfido-tetrairon(2+) [cytosol] + 0.000223 5-Methyltetrahydrofolate [cytosol] + 0.000279 acetyl-CoA(4-) [cytosol] + 0.000223 cobamamide [cytosol] + 0.499149 L-alanine [cytosol] + 0.000223 (S)-S-adenosyl-L-methionine [cytosol] + 0.28742 L-argininium(1+) [cytosol] + 0.234232 L-asparagine [cytosol] + 0.234232 L-aspartate(1-) [cytosol] + 75.5522 ATP(4-) [cytosol] + 2e-06 biotinate [cytosol] + 0.004952 calcium(2+) [cytosol] + 0.000223 chorismate(2-) [cytosol] + 0.004952 chloride [cytosol] + 0.002944 Cardiolipin (tetrahexadecanoyl, n-C16:0) [periplasm] + 0.00229 Cardiolipin (tetrahexadec-9-enoyl, n-C16:1) [periplasm] + 0.00118 Cardiolipin (tetraoctadec-11-enoyl, n-C18:1) [periplasm] + 0.000168 coenzyme A(4-) [cytosol] + 2.4e-05 cobalt(2+) [cytosol] + 0.008151 Core oligosaccharide lipid A [extracellular space] + 0.129799 CTP(4-) [cytosol] + 0.000674 copper(2+) [cytosol] + 0.088988 L-cysteine zwitterion [cytosol] + 0.024805 dATP(4-) [cytosol] + 0.025612 dCTP(4-) [cytosol] + 0.025612 dGTP(4-) [cytosol] + 0.024805 dTTP(4-) [cytosol] + 0.000223 enterobactin [cytosol] + 0.000223 Flavin adenine dinucleotide oxidized [cytosol] + 0.006388 iron(2+) [cytosol] + 0.007428 iron(3+) [cytosol] + 0.255712 L-glutamine [cytosol] + 0.255712 L-glutamate(1-) [cytosol] + 0.595297 glycine [cytosol] + 0.154187 Glycogen [cytosol] + 0.000223 glutathionate(1-) [cytosol] + 0.209121 GTP(4-) [cytosol] + 70.0288 water [cytosol] + 0.000223 ferroheme o(2-) [cytosol] + 0.092056 L-histidine zwitterion [cytosol] + 0.282306 L-isoleucine zwitterion [cytosol] + 0.18569 potassium(1+) [cytosol] + 0.437778 L-leucine zwitterion [cytosol] + 3e-06 Lipoate (protein bound) [cytosol] + 0.333448 L-lysinium(1+) [cytosol] + 3.1e-05 malonyl-CoA(5-) [cytosol] + 0.149336 L-methionine [cytosol] + 0.008253 magnesium(2+) [cytosol] + 0.000223 (6R)-5,10-methylenetetrahydrofolate(2-) [cytosol] + 0.000658 manganese(2+) [cytosol] + 7e-06 molybdate [cytosol] + 7e-06 Molybdopterin cytosine dinucleotide [cytosol] + 7e-06 Molybdopterin guanine dinucleotide [cytosol] + 0.000223 menaquinol-8 [cytosol] + 0.001345 Two linked disacharide tripeptide murein units (uncrosslinked, middle of chain) [periplasm] + 0.000605 Two disacharide linked murein units, tripeptide crosslinked tetrapeptide (A2pm->D-ala) (middle of chain) [periplasm] + 0.005381 Two linked disacharide tetrapeptide murein units (uncrosslinked, middle of chain) [periplasm] + 0.005448 Two disacharide linked murein units, tetrapeptide corsslinked tetrapeptide (A2pm->D-ala) (middle of chain) [periplasm] + 0.000673 Three disacharide linked murein units (tetrapeptide crosslinked tetrapeptide (A2pm->D-ala) & tetrapeptide corsslinked tetrapeptide (A2pm->D-ala)) (middle of chain) [periplasm] + 0.001787 NAD(1-) [cytosol] + 4.5e-05 NADH(2-) [cytosol] + 0.000112 NADP(3-) [cytosol] + 0.000335 NADPH(4-) [cytosol] + 0.012379 ammonium [cytosol] + 0.000307 nickel(2+) [cytosol] + 0.044164 1,2-dihexadecanoyl-sn-glycero-3-phosphoethanolamine zwitterion [periplasm] + 0.03435 Phosphatidylethanolamine (dihexadec-9enoyl, n-C16:1) [periplasm] + 0.017704 Phosphatidylethanolamine (dioctadec-11-enoyl, n-C18:1) [periplasm] + 0.010599 Phosphatidylglycerol (dihexadecanoyl, n-C16:0) [periplasm] + 0.008244 Phosphatidylglycerol (dihexadec-9-enoyl, n-C16:1) [periplasm] + 0.004249 Phosphatidylglycerol (dioctadec-11-enoyl, n-C18:1) [periplasm] + 0.180021 L-phenylalanine zwitterion [cytosol] + 0.000223 ferroheme b(2-) [cytosol] + 0.214798 L-proline [cytosol] + 0.03327 1,4-butanediammonium [cytosol] + 0.000223 pyridoxal 5'-phosphate(2-) [cytosol] + 0.000223 ubiquinol-8 [cytosol] + 0.000223 riboflavin [cytosol] + 0.209684 L-serine [cytosol] + 0.000223 siroheme(8-) [cytosol] + 0.004126 sulfate [cytosol] + 0.006744 spermidine(3+) [cytosol] + 9.8e-05 succinyl-CoA(5-) [cytosol] + 0.000223 (6S)-5,6,7,8-tetrahydrofolate(2-) [cytosol] + 0.000223 thiamine(1+) diphosphate(3-) [cytosol] + 0.246506 L-threonine zwitterion [cytosol] + 0.055234 L-tryptophan zwitterion [cytosol] + 0.133993 L-tyrosine [cytosol] + 5.5e-05 ditrans,polycis-undecaprenyl diphosphate(3-) [cytosol] + 0.140101 UTP(4-) [cytosol] + 0.411184 L-valine zwitterion [cytosol] + 0.000324 zinc(2+) [cytosol] => 75.3772 ADP(3-) [cytosol] + 75.3772 hydron [cytosol] + 75.3732 hydrogenphosphate [cytosol] + 0.749831 diphosphate(3-) [cytosol]